Glyoxylate and dicarboxylate metabolism in Kocuria rhizophila (strain ATCC 9341 / DSM 348 / NBRC 103217 / DC2201)
Subsystem of Path2Models BMID000000141516, a genome-scale metabolic model of Kocuria rhizophila (strain ATCC 9341 / DSM 348 / NBRC 103217 / DC2201). It holds 30 reactions and 56 genes.
The model assigns no subsystems; reactions are grouped by the KEGG pathway of their KEGG reaction, so a group may be only a fragment of its pathway. Arrows are two-way because the pipeline did not curate directions.

1. isocitrate hydro-lyase (cis-aconitate-forming), EC 4.2.1.3
   H2O + cis-aconitate(3-) <=> isocitrate(3-)  (intracellular)
   Genes: KRH_14150

2. isocitrate glyoxylate-lyase (succinate-forming), EC 4.1.3.1
   isocitrate(3-) <=> succinate(2-) + glyoxylate  (intracellular)
   Genes: KRH_02220

3. L-Serine:glyoxylate aminotransferase, EC 2.6.1.45
   L-serine + glyoxylate <=> glycine + 3-hydroxypyruvate  (intracellular)
   Genes: KRH_19950 or KRH_18000

4. 5,10-Methylenetetrahydrofolate:glycine hydroxymethyltransferase, EC 2.1.2.1
   (6R)-5,10-methylenetetrahydrofolate + H2O + glycine <=> L-serine + (6S)-5,6,7,8-tetrahydrofolate  (intracellular)
   Genes: KRH_18000 or KRH_05990 or MetaCyc_GJ8F_1844_MONOMER

5. 10-Formyltetrahydrofolate amidohydrolase, EC 3.5.1.10
   H2O + 10-formyltetrahydrofolate(2-) <=> H(+) + formate + (6S)-5,6,7,8-tetrahydrofolate  (intracellular)
   Genes: KRH_18160 or KRH_21480 or MetaCyc_GJ8F_1860_MONOMER or MetaCyc_GJ8F_2205_MONOMER

6. Formamide amidohydrolase, EC 3.5.1.49
   formamide + H2O <=> NH4(+) + formate  (intracellular)
   Genes: KRH_23000 or MetaCyc_GJ8F_2357_MONOMER

7. Formate:NAD+ oxidoreductase, EC 1.2.1.2
   formate + NAD(+) <=> NADH(2-) + CO(2)  (intracellular)
   Genes: KRH_07770 or KRH_07780 or KRH_07790 or MetaCyc_GJ8F_792_MONOMER or MetaCyc_GJ8F_793_MONOMER or MetaCyc_GJ8F_794_MONOMER

8. glycine synthase, EC 1.4.4.2, 1.8.1.4, 2.1.2.10
   glycine + (6S)-5,6,7,8-tetrahydrofolate + NAD(+) <=> NADH(2-) + CO(2) + NH4(+) + (6R)-5,10-methylenetetrahydrofolate  (intracellular)
   Genes: KRH_15100 or KRH_05990 or MetaCyc_GJ8F_612_MONOMER

9. Formate:ferricytochrome-b1 oxidoreductase, EC 1.2.2.1
   H(+) + CO(2) + ferrocytochrome b1 <=> formate + ferricytochrome b1  (intracellular)
   Genes: MetaCyc_GJ8F_792_MONOMER or MetaCyc_GJ8F_793_MONOMER or MetaCyc_GJ8F_794_MONOMER

10. (S)-malate:NAD+ oxidoreductase, EC 1.1.1.299, 1.1.1.37, 1.1.1.38
   H(+) + NADH(2-) + oxaloacetate <=> NAD(+) + (S)-malate  (intracellular)
   Genes: KRH_08010 or MetaCyc_GJ8F_817_MONOMER

11. acetyl-CoA:glyoxylate C-acetyltransferase (thioester-hydrolysing, carboxymethyl-forming), EC 2.3.3.9, 4.1.3.2
   H2O + acetyl-CoA(4-) + glyoxylate <=> H(+) + CoA + (S)-malate  (intracellular)
   Genes: KRH_19810 or MetaCyc_GJ8F_2034_MONOMER

12. Glycolate:NAD+ oxidoreductase, EC 1.1.1.26, 1.1.1.29, 1.1.1.79
   H(+) + NADH(2-) + glyoxylate <=> glycolate + NAD(+)  (intracellular)
   Genes: KRH_00410 or MetaCyc_GJ8F_43_MONOMER

13. 2-Phosphoglycolate phosphohydrolase, EC 3.1.3.18
   H2O + 2-phosphonatoglycolate(3-) <=> glycolate + phosphate  (intracellular)
   Genes: KRH_12040

14. glycolate:NADP+ oxidoreductase, EC 1.1.1.26, 1.1.1.79
   H(+) + NADPH + glyoxylate <=> glycolate + NADP(+)  (intracellular)
   Genes: KRH_00410

15. Glycolate:oxygen 2-oxidoreductase, EC 1.1.3.-, 1.1.3.15
   hydrogen peroxide + glyoxylate <=> glycolate + dioxygen  (intracellular)
   Genes: KRH_00410

16. glycolate:acceptor 2-oxidoreductase, EC 1.1.99.14
   AH2 + glyoxylate <=> glycolate + an oxidized electron acceptor  (intracellular)
   Genes: KRH_00410

17. hydrogen-peroxide:hydrogen-peroxide oxidoreductase, EC 1.11.1.21, 1.11.1.6
   2 H2O + dioxygen <=> 2 hydrogen peroxide  (intracellular)
   Genes: KRH_05290 or KRH_05500 or KRH_22630 or MetaCyc_GJ8F_539_MONOMER or MetaCyc_GJ8F_560_MONOMER or MetaCyc_GJ8F_2320_MONOMER

18. (R)-Glycerate:NADP+ oxidoreductase, EC 1.1.1.60
   H(+) + 2-hydroxy-3-oxopropanoate + NADPH <=> D-glycerate + NADP(+)  (intracellular)
   Genes: KRH_00810 or MetaCyc_GJ8F_83_MONOMER

19. ATP:(R)-glycerate 3-phosphotransferase, EC 2.7.1.31
   H(+) + 3-phospho-D-glycerate + ADP <=> D-glycerate + ATP  (intracellular)
   Genes: KRH_19880 or MetaCyc_GJ8F_2041_MONOMER

20. D-Glycerate:NAD+ 2-oxidoreductase, EC 1.1.1.26, 1.1.1.29, 1.1.1.79, 1.1.1.81
   H(+) + NADH(2-) + 3-hydroxypyruvate <=> D-glycerate + NAD(+)  (intracellular)
   Genes: KRH_00410

21. (R)-Glycerate:NAD+ oxidoreductase, EC 1.1.1.-, 1.1.1.60
   H(+) + NADH(2-) + 2-hydroxy-3-oxopropanoate <=> D-glycerate + NAD(+)  (intracellular)
   Genes: KRH_00810

22. D-Glycerate:NADP+ 2-oxidoreductase, EC 1.1.1.79, 1.1.1.81, 1.1.1.92
   H(+) + 3-hydroxypyruvate + NADPH <=> D-glycerate + NADP(+)  (intracellular)
   Genes: KRH_00410

23. L-Glutamate:ammonia ligase (ADP-forming), EC 6.3.1.2
   H(+) + L-glutamine zwitterion + ADP + phosphate <=> NH4(+) + ATP + L-glutamate  (intracellular)
   Genes: KRH_00940 or KRH_10890 or KRH_14490 or KRH_19010 or MetaCyc_GJ8F_96_MONOMER or MetaCyc_GJ8F_1112_MONOMER or MetaCyc_GJ8F_1482_MONOMER

24. Glycine:2-oxoglutarate aminotransferase, EC 2.6.1.4, 2.6.1.44
   2-oxoglutarate + glycine <=> glyoxylate + L-glutamate  (intracellular)
   Genes: KRH_19950

25. hydroxypyruvate aldose-ketose-isomerase, EC 5.3.1.22
   3-hydroxypyruvate <=> 2-hydroxy-3-oxopropanoate  (intracellular)
   Genes: KRH_19870 or MetaCyc_GJ8F_2040_MONOMER

26. citrate hydro-lyase (cis-aconitate-forming), EC 4.2.1.3, 4.2.1.4
   H2O + cis-aconitate(3-) <=> citrate  (intracellular)
   Genes: KRH_14150 or MetaCyc_GJ8F_1448_MONOMER

27. acetyl-CoA:oxaloacetate C-acetyltransferase (thioester-hydrolysing), EC 2.3.3.1, 2.3.3.3, 4.1.3.7
   H2O + acetyl-CoA(4-) + oxaloacetate <=> H(+) + CoA + citrate  (intracellular)
   Genes: KRH_08260 or KRH_03570 or KRH_05000 or KRH_22730 or MetaCyc_GJ8F_842_MONOMER

28. Acetyl-CoA:acetyl-CoA C-acetyltransferase, EC 2.3.1.16, 2.3.1.9
   CoA + acetoacetyl-CoA(4-) <=> 2 acetyl-CoA(4-)  (intracellular)
   Genes: KRH_02360 or KRH_16760

29. Propanoyl-CoA:carbon-dioxide ligase (ADP-forming), EC 6.4.1.3
   H(+) + (S)-methylmalonyl-CoA(5-) + ADP + phosphate <=> ATP + bicarbonate + propionyl-CoA(4-)  (intracellular)
   Genes: KRH_16840

30. (3R)-3-Hydroxybutanoyl-CoA hydro-lyase, EC 1.1.1.36, 4.2.1.55
   H2O + crotonoyl-CoA(4-) <=> (R)-3-hydroxybutanoyl-CoA(4-)  (intracellular)
   Genes: MetaCyc_GJ8F_520_MONOMER